One subsystem of YT_bin_42_pep (JianfengLiu1/Biohydrogen_GEMs_iMeta), a genome-scale metabolic model of an organism or community that the file does not name: 4 reactions and 2 genes.
The model file names no subsystems; reactions are grouped by the subsystem or pathway that their identifiers have in BiGG, VMH, KEGG or MetaCyc, so a group may be only a fragment of its pathway.

1. Alpha-glucuronidase, de-branching xylan
   H2O + Xylan (4 backbone units, 1 glcur side chain) <=> D-Glucuronate + Xylotetraose  (cytosol)
   MetaNetX MNXR100232

2. Exo-xylosidase
   3 H2O + Xylotetraose <=> 4 D-Xylose  (cytosol)
   Genes: YT_bin_42_GM000052 or YT_bin_42_GM000383
   MetaNetX MNXR105258

3. Exo-xylosidase
   2 H2O + Xylotriose <=> 3 D-Xylose  (cytosol)
   Genes: YT_bin_42_GM000052 or YT_bin_42_GM000383
   MetaNetX MNXR105259

4. Exo-xylosidase
   H2O + Xylobiose <=> 2 D-Xylose  (cytosol)
   Genes: YT_bin_42_GM000052 or YT_bin_42_GM000383
   MetaNetX MNXR105260

Subsystem: Xylan Metabolism